Cardiolipin Biosynthesis CL(12:0/i-12:0/i-13:0/i-19:0) (PW269153)

Organism: Mus musculus
Category: Metabolic
Propagated by homology from PW194663

Reactions among these elements:
1. Dihydroxyacetone phosphate + NADH => Glycerol 3-phosphate + NAD; catalyst: Glycerol-3-phosphate dehydrogenase [NAD(+)], cytoplasmic (Gpd1)
2. Lauroyl-CoA + Glycerol 3-phosphate => Coenzyme A + LysoPA(12:0/0:0); catalyst: Glycerol-3-phosphate acyltransferase (Gpam), glycerol-3-phosphate acyltransferase

Proteins:
Glycerol-3-phosphate dehydrogenase [NAD(+)], cytoplasmic (Gpd1, P13707); Glycerol-3-phosphate dehydrogenase [NAD(+)], cytoplasmic (Gpd1, Q5DTS5); 1-Acyl-sn-glycerol-3-phosphate acyltransferase epsilon (Agpat5, Q9D1E8); 1-acyl-sn-glycerol-3-phosphate acyltransferase epsilon (Agpat5, Q8CGN6); Phosphatidate cytidylyltransferase 2 (Cds2, Q99L43); Phosphatidate cytidylyltransferase 2 (Cds2, Q6NSU1); CDP-diacylglycerol--glycerol-3-phosphate 3-phosphatidyltransferase, mitochondrial (Pgs1, Q8BHF7); CDP-diacylglycerol--glycerol-3-phosphate 3-phosphatidyltransferase, mitochondrial (Pgs1, Q8R4R7); Phosphatidylglycerophosphatase and protein-tyrosine phosphatase 1 (Ptpmt1, Q66GT5); Phosphatidylglycerophosphatase and protein-tyrosine phosphatase 1 (Ptpmt1, Q9D622); Glycerol-3-phosphate acyltransferase; Cardiolipin synthase

Genes in the diagram:
Gpam, Crls1

Metabolites:
CDP-DG(i-13:0/i-19:0); Coenzyme A; Cytidine monophosphate; Cytidine triphosphate; Dihydroxyacetone phosphate; Glycerol 3-phosphate; Hydrogen Ion; Isododecanoyl-CoA; Lauroyl-CoA; LysoPA(12:0/0:0); NAD; NADH; PG(16:0/16:0); Phosphate; Pyrophosphate; Water

Description:
Cardiolipin (CL) is an important component of the inner mitochondrial membrane where it constitutes about 20% of the total lipid composition. It is essential for the optimal function of numerous enzymes that are involved in mitochondrial energy metabolism (Wikipedia). Cardiolipin biosynthesis occurs mainly in the mitochondria, but there also exists an alternative synthesis route for CDP-diacylglycerol that takes place in the endoplasmic reticulum. This second route may supplement this pathway. All membrane-localized enzymes are coloured dark green in the image. First, dihydroxyacetone phosphate (or glycerone phosphate) from glycolysis is used by the cytosolic enzyme glycerol-3-phosphate dehydrogenase [NAD(+)] to synthesize sn-glycerol 3-phosphate. Second, the mitochondrial outer membrane enzyme glycerol-3-phosphate acyltransferase esterifies an acyl-group to the sn-1 position of sn-glycerol 3-phosphate to form 1-acyl-sn-glycerol 3-phosphate (lysophosphatidic acid or LPA). Third, the enzyme 1-acyl-sn-glycerol-3-phosphate acyltransferase converts LPA into phosphatidic acid (PA or 1,2-diacyl-sn-glycerol 3-phosphate) by esterifying an acyl-group to the sn-2 position of the glycerol backbone. PA is then transferred to the inner mitochondrial membrane to continue cardiolipin synthesis. Fourth, magnesium-dependent phosphatidate cytidylyltransferase catalyzes the conversion of PA into CDP-diacylglycerol. Fifth, CDP-diacylglycerol--glycerol-3-phosphate 3-phosphatidyltransferase synthesizes phosphatidylglycerophosphate (PGP). Sixth, phosphatidylglycerophosphatase and protein-tyrosine phosphatase dephosphorylates PGP to form phosphatidylglycerol (PG). Last, cardiolipin synthase catalyzes the synthesis of cardiolipin by transferring a phosphatidyl group from a second CDP-diacylglycerol to PG. It requires a divalent metal cation cofactor.